Autophagy - other - Leishmania sp. Ghana 2012 LV757
KEGG pathway leis04136
Organism: Leishmania sp. Ghana 2012 LV757 (Eukaryotes > Protists > Euglenozoa > Kinetoplasts)
Derived from the reference map by orthology, which does not show that the pathway is active here.
Class: Cellular Processes > Transport and catabolism

## Interactions and regulation (reference wiring, genes placed by orthology)
* Key: -> activation, -| inhibition, => induced expression, =| repressed expression, --- binding, -+- dissociation, ..> indirect effect, -/- lost interaction, ... state change.
* GH5_04963/GH5_06023 -> 1-Phosphatidyl-D-myo-inositol (phosphorylation)
* GH5_03371 -> GH5_07497
* GH5_03371 -| the complex of GH5_07497 + Phosphatidylethanolamine
* GH5_06429 -> GH5_07497
* GH5_02201 -> GH5_07497

## Genes
* GH5_04963 (94180374): phosphatidylinositol 3-kinase [K00914; EC 2.7.1.137]
* GH5_06023 (94181369): phosphatidylinositol 3-kinase [K00914; EC 2.7.1.137]
* GH5_04348 (94179787): serine/threonine-protein phosphatase 2A catalytic subunit [K04382; EC 3.1.3.16]
* GH5_00680 (94176316): serine/threonine-protein kinase mTOR [K07203; EC 2.7.11.1]
* GH5_02112 (94177657): serine/threonine-protein kinase mTOR [K07203; EC 2.7.11.1]
* GH5_02158 (94177701): serine/threonine-protein kinase mTOR [K07203; EC 2.7.11.1]
* GH5_04056 (94179510): phosphoinositide-3-kinase, regulatory subunit 4 [K08333; EC 2.7.11.1]
* GH5_06429 (94181736): ubiquitin-like modifier-activating enzyme ATG7 [K08337]
* GH5_07497 (94182744): GABA(A) receptor-associated protein [K08341]
* GH5_03371 (94178859): cysteine protease ATG4 [K08342; EC 3.4.22.-]
* GH5_02201 (94177742): ubiquitin-like-conjugating enzyme ATG3 [K08343]
